Pathway: Biosynthesis of amino acids - Umezawaea sp. Da 62-37
KEGG pathway ume01230
Organism: Umezawaea sp. Da 62-37 (Prokaryotes > Bacteria > Actinomycetota > Umezawaea)
Derived from the reference map by orthology, which does not show that the pathway is active here.
Class: Pathway map

This map presents a modular architecture of the biosynthesis pathways of twenty amino acids, which may be viewed as consisting of the core part and its extensions. The core part is the KEGG module for conversion of three-carbon compounds from glyceraldehyde-3P to pyruvate, together with the pathways around serine and glycine. This KEGG module is the most conserved one in the KEGG MODULE database and is found in almost all the completely sequenced genomes. The extensions are the pathways containing the reaction modules RM001, RM033, RM032, and RM002 for biosynthesis of branched-chain amino acids (left) and basic amino acids (bottom), and the pathways for biosynthesis of histidine and aromatic amino acids (top right). It is interesting to note that the so-called essential amino acids that cannot be synthesized in human and other organisms generally appear in these extensions. Furthermore, the bottom extension of basic amino acids appears to be most divergent containing multiple pathways for lysine biosynthesis and multiple gene sets for arginine biosynthesis.

Valine/isoleucine biosynthesis, pyruvate => valine / 2-oxobutanoate => isoleucine (module M00019, complete in this genome):
1) Pyruvate => (S)-2-Acetolactate. (S)-2-Acetolactate + CO2 <=> 2 Pyruvate (R00226, EC 2.2.1.6). Catalysed by acetolactate synthase I/II/III large subunit: RM788_13935, RM788_15070, RM788_17360; acetolactate synthase I/III small subunit: ilvN (RM788_17355).
2) (S)-2-Acetolactate <=> 3-Hydroxy-3-methyl-2-oxobutanoic acid (R05071, EC 1.1.1.86). Catalysed by ketol-acid reductoisomerase: ilvC (RM788_17350).
3) 3-Hydroxy-3-methyl-2-oxobutanoic acid => (R)-2,3-Dihydroxy-3-methylbutanoate. (R)-2,3-Dihydroxy-3-methylbutanoate + NADP+ <=> 3-Hydroxy-3-methyl-2-oxobutanoic acid + NADPH + H+ (R04440, EC 1.1.1.86). Catalysed by ketol-acid reductoisomerase: ilvC.
Alternative to steps 2-3: (S)-2-Acetolactate => (R)-2,3-Dihydroxy-3-methylbutanoate. (R)-2,3-Dihydroxy-3-methylbutanoate + NADP+ <=> (S)-2-Acetolactate + NADPH + H+ (R04439, EC 1.1.1.86). Catalysed by ketol-acid reductoisomerase: ilvC.
4) (R)-2,3-Dihydroxy-3-methylbutanoate => 3-Methyl-2-oxobutanoic acid. (R)-2,3-Dihydroxy-3-methylbutanoate <=> 3-Methyl-2-oxobutanoic acid + H2O (R04441, EC 4.2.1.9). Catalysed by dihydroxy-acid dehydratase: ilvD (RM788_09750), ilvD (RM788_17375).
5) 3-Methyl-2-oxobutanoic acid <=> L-Valine. L-Valine + 2-Oxoglutarate <=> 3-Methyl-2-oxobutanoic acid + L-Glutamate (R01214, EC 2.6.1.42). Catalysed by branched-chain amino acid aminotransferase: RM788_35845, RM788_43450.
6) New starting compound: 2-Oxobutanoate => (S)-2-Aceto-2-hydroxybutanoate. Pyruvate + 2-Oxobutanoate <=> (S)-2-Aceto-2-hydroxybutanoate + CO2 (R08648, EC 2.2.1.6). Catalysed by acetolactate synthase I/II/III large subunit: RM788_13935, RM788_15070, RM788_17360; acetolactate synthase I/III small subunit: ilvN.
7) (S)-2-Aceto-2-hydroxybutanoate <=> (R)-3-Hydroxy-3-methyl-2-oxopentanoate (R05069, EC 1.1.1.86). Catalysed by ketol-acid reductoisomerase: ilvC.
8) (R)-3-Hydroxy-3-methyl-2-oxopentanoate => (R)-2,3-Dihydroxy-3-methylpentanoate. (R)-2,3-Dihydroxy-3-methylpentanoate + NADP+ <=> (R)-3-Hydroxy-3-methyl-2-oxopentanoate + NADPH + H+ (R05068, EC 1.1.1.86). Catalysed by ketol-acid reductoisomerase: ilvC.
9) (R)-2,3-Dihydroxy-3-methylpentanoate => (S)-3-Methyl-2-oxopentanoic acid. (R)-2,3-Dihydroxy-3-methylpentanoate <=> (S)-3-Methyl-2-oxopentanoic acid + H2O (R05070, EC 4.2.1.9). Catalysed by dihydroxy-acid dehydratase: ilvD.
10) (S)-3-Methyl-2-oxopentanoic acid <=> L-Isoleucine. L-Isoleucine + 2-Oxoglutarate <=> (S)-3-Methyl-2-oxopentanoic acid + L-Glutamate (R02199, EC 2.6.1.42). Catalysed by branched-chain amino acid aminotransferase: RM788_35845, RM788_43450.

Lysine biosynthesis, succinyl-DAP pathway, aspartate => lysine (module M00016, complete in this genome):
1) L-Aspartate => 4-Phospho-L-aspartate. ATP + L-Aspartate <=> ADP + 4-Phospho-L-aspartate (R00480, EC 2.7.2.4). Catalysed by aspartate kinase: RM788_26450.
2) 4-Phospho-L-aspartate => L-Aspartate 4-semialdehyde. L-Aspartate 4-semialdehyde + Orthophosphate + NADP+ <=> 4-Phospho-L-aspartate + NADPH + H+ (R02291, EC 1.2.1.11). Catalysed by aspartate-semialdehyde dehydrogenase: RM788_26455.
3) L-Aspartate 4-semialdehyde => (2S,4S)-4-Hydroxy-2,3,4,5-tetrahydrodipicolinate. L-Aspartate 4-semialdehyde + Pyruvate <=> (2S,4S)-4-Hydroxy-2,3,4,5-tetrahydrodipicolinate + H2O (R10147, EC 4.3.3.7). Catalysed by 4-hydroxy-tetrahydrodipicolinate synthase: dapA (RM788_16110), RM788_46090, RM788_47255, dapA (RM788_50875).
4) (2S,4S)-4-Hydroxy-2,3,4,5-tetrahydrodipicolinate => 2,3,4,5-Tetrahydrodipicolinate. 2,3,4,5-Tetrahydrodipicolinate + NAD+ + H2O <=> (2S,4S)-4-Hydroxy-2,3,4,5-tetrahydrodipicolinate + NADH + H+ (R04198, EC 1.17.1.8). Catalysed by 4-hydroxy-tetrahydrodipicolinate reductase: dapB (RM788_16190), dapB (RM788_45550). Alternatively: 2,3,4,5-Tetrahydrodipicolinate + NADP+ + H2O <=> (2S,4S)-4-Hydroxy-2,3,4,5-tetrahydrodipicolinate + NADPH + H+ (R04199, EC 1.17.1.8). Catalysed by 4-hydroxy-tetrahydrodipicolinate reductase: dapB.
5) 2,3,4,5-Tetrahydrodipicolinate => N-Succinyl-2-L-amino-6-oxoheptanedioate. Succinyl-CoA + 2,3,4,5-Tetrahydrodipicolinate + H2O <=> CoA + N-Succinyl-2-L-amino-6-oxoheptanedioate (R04365, EC 2.3.1.117). Catalysed by 2,3,4,5-tetrahydropyridine-2,6-dicarboxylate N-succinyltransferase: dapD (RM788_29840).
6) N-Succinyl-2-L-amino-6-oxoheptanedioate => N-Succinyl-LL-2,6-diaminoheptanedioate. N-Succinyl-LL-2,6-diaminoheptanedioate + 2-Oxoglutarate <=> N-Succinyl-2-L-amino-6-oxoheptanedioate + L-Glutamate (R04475, EC 2.6.1.17). Catalysed by acetylornithine/N-succinyldiaminopimelate aminotransferase: RM788_14350; N-succinyldiaminopimelate aminotransferase: RM788_23310.
7) N-Succinyl-LL-2,6-diaminoheptanedioate => LL-2,6-Diaminoheptanedioate. N-Succinyl-LL-2,6-diaminoheptanedioate + H2O <=> Succinate + LL-2,6-Diaminoheptanedioate (R02734, EC 3.5.1.18). Catalysed by succinyl-diaminopimelate desuccinylase: RM788_01255, RM788_17675, dapE (RM788_29845), RM788_47760.
8) LL-2,6-Diaminoheptanedioate <=> meso-2,6-Diaminoheptanedioate (R02735, EC 5.1.1.7). Catalysed by diaminopimelate epimerase: dapF (RM788_36360).
9) meso-2,6-Diaminoheptanedioate => L-Lysine. meso-2,6-Diaminoheptanedioate <=> L-Lysine + CO2 (R00451, EC 4.1.1.20). Catalysed by diaminopimelate decarboxylase: lysA (RM788_18305), RM788_40990, RM788_44480, RM788_45770.

Histidine biosynthesis, PRPP => histidine (module M00026, complete in this genome):
1) 5-Phospho-alpha-D-ribose 1-diphosphate => 1-(5-Phospho-D-ribosyl)-ATP. 1-(5-Phospho-D-ribosyl)-ATP + Diphosphate <=> ATP + 5-Phospho-alpha-D-ribose 1-diphosphate (R01071, EC 2.4.2.17). Catalysed by ATP phosphoribosyltransferase: hisG (RM788_09980), hisG (RM788_10370).
2) 1-(5-Phospho-D-ribosyl)-ATP => Phosphoribosyl-AMP. 1-(5-Phospho-D-ribosyl)-ATP + H2O <=> Phosphoribosyl-AMP + Diphosphate (R04035, EC 3.6.1.31). Catalysed by phosphoribosyl-ATP pyrophosphohydrolase: RM788_10375.
3) Phosphoribosyl-AMP => 5-(5-Phospho-D-ribosylaminoformimino)-1-(5-phosphoribosyl)-imidazole-4-carboxamide. Phosphoribosyl-AMP + H2O <=> 5-(5-Phospho-D-ribosylaminoformimino)-1-(5-phosphoribosyl)-imidazole-4-carboxamide (R04037, EC 3.5.4.19). Catalysed by phosphoribosyl-AMP cyclohydrolase: hisI (RM788_15545).
4) 5-(5-Phospho-D-ribosylaminoformimino)-1-(5-phosphoribosyl)-imidazole-4-carboxamide <=> N-(5'-Phospho-D-1'-ribulosylformimino)-5-amino-1-(5''-phospho-D-ribosyl)-4-imidazolecarboxamide (R04640, EC 5.3.1.16). Catalysed by phosphoribosyl isomerase A: priA (RM788_15600).
5) N-(5'-Phospho-D-1'-ribulosylformimino)-5-amino-1-(5''-phospho-D-ribosyl)-4-imidazolecarboxamide => D-erythro-1-(Imidazol-4-yl)glycerol 3-phosphate. N-(5'-Phospho-D-1'-ribulosylformimino)-5-amino-1-(5''-phospho-D-ribosyl)-4-imidazolecarboxamide + L-Glutamine <=> D-erythro-1-(Imidazol-4-yl)glycerol 3-phosphate + 1-(5'-Phosphoribosyl)-5-amino-4-imidazolecarboxamide + L-Glutamate (R04558, EC 4.3.2.10). Catalysed by imidazole glycerol-phosphate synthase subunit HisF: hisF (RM788_15555); imidazole glycerol-phosphate synthase subunit HisH: hisH (RM788_15605).
6) D-erythro-1-(Imidazol-4-yl)glycerol 3-phosphate => 3-(Imidazol-4-yl)-2-oxopropyl phosphate. D-erythro-1-(Imidazol-4-yl)glycerol 3-phosphate <=> 3-(Imidazol-4-yl)-2-oxopropyl phosphate + H2O (R03457, EC 4.2.1.19). Catalysed by imidazoleglycerol-phosphate dehydratase: hisB (RM788_15640).
7) 3-(Imidazol-4-yl)-2-oxopropyl phosphate => L-Histidinol phosphate. L-Histidinol phosphate + 2-Oxoglutarate <=> 3-(Imidazol-4-yl)-2-oxopropyl phosphate + L-Glutamate (R03243, EC 2.6.1.9). Catalysed by histidinol-phosphate aminotransferase: RM788_02100, RM788_02135, RM788_15645, hisC (RM788_26125), cobC (RM788_30500).
8) L-Histidinol phosphate => L-Histidinol. L-Histidinol phosphate + H2O <=> L-Histidinol + Orthophosphate (R03013, EC 3.1.3.15). Catalysed by histidinol-phosphatase (PHP family): RM788_01865; histidinol-phosphatase: hisN (RM788_20895).
9) L-Histidinol => L-Histidinal. L-Histidinol + NAD+ <=> L-Histidinal + NADH + H+ (R03012, EC 1.1.1.23). Catalysed by histidinol dehydrogenase: hisD (RM788_15650).
10) L-Histidinal => L-Histidine. L-Histidinal + H2O + NAD+ <=> L-Histidine + NADH + H+ (R01163, EC 1.1.1.23). Catalysed by histidinol dehydrogenase: hisD.

Tryptophan biosynthesis, chorismate => tryptophan (module M00023, complete in this genome):
1) Chorismate => Anthranilate. Chorismate + Ammonia <=> Anthranilate + Pyruvate + H2O (R00985, EC 4.1.3.27). Catalysed by anthranilate synthase component I: RM788_15535; anthranilate synthase: RM788_05890. Alternatively: Chorismate + L-Glutamine <=> Anthranilate + Pyruvate + L-Glutamate (R00986, EC 4.1.3.27). Catalysed by anthranilate synthase component I: RM788_15535; anthranilate synthase: RM788_05890.
2) Anthranilate => N-(5-Phospho-D-ribosyl)anthranilate. N-(5-Phospho-D-ribosyl)anthranilate + Diphosphate <=> Anthranilate + 5-Phospho-alpha-D-ribose 1-diphosphate (R01073, EC 2.4.2.18). Catalysed by anthranilate phosphoribosyltransferase: trpD (RM788_35925).
3) N-(5-Phospho-D-ribosyl)anthranilate <=> 1-(2-Carboxyphenylamino)-1-deoxy-D-ribulose 5-phosphate (R03509, EC 5.3.1.24). Catalysed by phosphoribosylanthranilate isomerase: RM788_15145; phosphoribosyl isomerase A: priA.
4) 1-(2-Carboxyphenylamino)-1-deoxy-D-ribulose 5-phosphate => Indoleglycerol phosphate. 1-(2-Carboxyphenylamino)-1-deoxy-D-ribulose 5-phosphate <=> Indoleglycerol phosphate + CO2 + H2O (R03508, EC 4.1.1.48). Catalysed by indole-3-glycerol phosphate synthase: trpC (RM788_15525).
5) Indoleglycerol phosphate => L-Tryptophan. L-Serine + Indoleglycerol phosphate <=> L-Tryptophan + D-Glyceraldehyde 3-phosphate + H2O (R02722, EC 4.2.1.20). Catalysed by tryptophan synthase alpha chain: trpA (RM788_15515); tryptophan synthase beta chain: trpB (RM788_04095), trpB (RM788_15520); tryptophan synthase beta chain: RM788_44500, RM788_50235.

Glycolysis, core module involving three-carbon compounds (module M00002, complete in this genome):
1) Glycerone phosphate <=> D-Glyceraldehyde 3-phosphate. D-Glyceraldehyde 3-phosphate <=> Glycerone phosphate (R01015, EC 5.3.1.1). Catalysed by triosephosphate isomerase (TIM): tpiA (RM788_39685).
2) D-Glyceraldehyde 3-phosphate <=> 3-Phospho-D-glyceroyl phosphate. D-Glyceraldehyde 3-phosphate + Orthophosphate + NAD+ <=> 3-Phospho-D-glyceroyl phosphate + NADH + H+ (R01061, EC 1.2.1.12). Catalysed by glyceraldehyde 3-phosphate dehydrogenase (phosphorylating): gap (RM788_39675), gap (RM788_42575), gap (RM788_44565).
3) 3-Phospho-D-glyceroyl phosphate <=> 3-Phospho-D-glycerate. ATP + 3-Phospho-D-glycerate <=> ADP + 3-Phospho-D-glyceroyl phosphate (R01512, EC 2.7.2.3). Catalysed by phosphoglycerate kinase: RM788_39680.
4) 3-Phospho-D-glycerate <=> 2-Phospho-D-glycerate. 2-Phospho-D-glycerate <=> 3-Phospho-D-glycerate (R01518, EC 5.4.2.11). Catalysed by 2,3-bisphosphoglycerate-dependent phosphoglycerate mutase: RM788_23135, RM788_36555; 2,3-bisphosphoglycerate-dependent phosphoglycerate mutase: RM788_00155, RM788_52650.
5) 2-Phospho-D-glycerate <=> Phosphoenolpyruvate. 2-Phospho-D-glycerate <=> Phosphoenolpyruvate + H2O (R00658, EC 4.2.1.11). Catalysed by enolase 1/2/3: eno (RM788_29290).
6) Phosphoenolpyruvate => Pyruvate. ATP + Pyruvate <=> ADP + Phosphoenolpyruvate (R00200, EC 2.7.1.40). Catalysed by pyruvate kinase: pyk (RM788_15450).

Threonine biosynthesis, aspartate => homoserine => threonine (module M00018, complete in this genome):
1) L-Aspartate => 4-Phospho-L-aspartate. Reaction R00480 (RM788_26450), as in step 1 of module M00016.
2) 4-Phospho-L-aspartate => L-Aspartate 4-semialdehyde. Reaction R02291 (RM788_26455), as in step 2 of module M00016.
3) L-Aspartate 4-semialdehyde => L-Homoserine. L-Homoserine + NAD+ <=> L-Aspartate 4-semialdehyde + NADH + H+ (R01773, EC 1.1.1.3). Catalysed by homoserine dehydrogenase: RM788_18300. Alternatively: L-Homoserine + NADP+ <=> L-Aspartate 4-semialdehyde + NADPH + H+ (R01775, EC 1.1.1.3). Catalysed by homoserine dehydrogenase: RM788_18300.
4) L-Homoserine => O-Phospho-L-homoserine. ATP + L-Homoserine <=> ADP + O-Phospho-L-homoserine (R01771, EC 2.7.1.39). Catalysed by homoserine kinase: thrB (RM788_18290).
5) O-Phospho-L-homoserine => L-Threonine. O-Phospho-L-homoserine + H2O <=> L-Threonine + Orthophosphate (R01466, EC 4.2.3.1). Catalysed by threonine synthase: RM788_09285, thrC (RM788_18295), RM788_34460, thrC (RM788_34780).

Ornithine biosynthesis, glutamate => ornithine (module M00028, complete in this genome):
1) L-Glutamate => N-Acetyl-L-glutamate. Acetyl-CoA + L-Glutamate <=> CoA + N-Acetyl-L-glutamate (R00259, EC 2.3.1.1). Catalysed by amino-acid N-acetyltransferase: RM788_16060; glutamate N-acetyltransferase / amino-acid N-acetyltransferase: argJ (RM788_14360); N-acetylglutamate synthase: RM788_29825.
2) N-Acetyl-L-glutamate => N-Acetyl-L-glutamate 5-phosphate. ATP + N-Acetyl-L-glutamate <=> ADP + N-Acetyl-L-glutamate 5-phosphate (R02649, EC 2.7.2.8). Catalysed by acetylglutamate kinase: argB (RM788_14355).
3) N-Acetyl-L-glutamate 5-phosphate => N-Acetyl-L-glutamate 5-semialdehyde. N-Acetyl-L-glutamate 5-semialdehyde + Orthophosphate + NADP+ <=> N-Acetyl-L-glutamate 5-phosphate + NADPH + H+ (R03443, EC 1.2.1.38). Catalysed by N-acetyl-gamma-glutamyl-phosphate reductase: argC (RM788_14365).
4) N-Acetyl-L-glutamate 5-semialdehyde => N-Acetylornithine. N-Acetylornithine + 2-Oxoglutarate <=> N-Acetyl-L-glutamate 5-semialdehyde + L-Glutamate (R02283, EC 2.6.1.11). Catalysed by acetylornithine/N-succinyldiaminopimelate aminotransferase: RM788_14350.
5) N-Acetylornithine => L-Ornithine. N-Acetylornithine + L-Glutamate <=> L-Ornithine + N-Acetyl-L-glutamate (R02282, EC 2.3.1.35). Catalysed by glutamate N-acetyltransferase / amino-acid N-acetyltransferase: argJ.

Pentose phosphate pathway, non-oxidative phase, fructose-6P => ribose-5P (module M00007, complete in this genome):
1) D-Fructose 6-phosphate + D-Glyceraldehyde 3-phosphate <=> D-Erythrose 4-phosphate + D-Xylulose 5-phosphate (R01067, EC 2.2.1.1). Catalysed by transketolase: RM788_15620, tkt (RM788_39760).
2) D-Erythrose 4-phosphate + D-Fructose 6-phosphate <=> Sedoheptulose 7-phosphate + D-Glyceraldehyde 3-phosphate. Sedoheptulose 7-phosphate + D-Glyceraldehyde 3-phosphate <=> D-Erythrose 4-phosphate + D-Fructose 6-phosphate (R08575, EC 2.2.1.2). Catalysed by transaldolase: tal (RM788_39755).
3) Sedoheptulose 7-phosphate + D-Glyceraldehyde 3-phosphate <=> D-Ribose 5-phosphate + D-Xylulose 5-phosphate (R01641, EC 2.2.1.1). Catalysed by transketolase: RM788_15620, tkt.
4) D-Xylulose 5-phosphate <=> D-Ribulose 5-phosphate. D-Ribulose 5-phosphate <=> D-Xylulose 5-phosphate (R01529, EC 5.1.3.1). Catalysed by ribulose-phosphate 3-epimerase: rpe (RM788_39575).
5) D-Ribulose 5-phosphate <=> D-Ribose 5-phosphate. D-Ribose 5-phosphate <=> D-Ribulose 5-phosphate (R01056, EC 5.3.1.6). Catalysed by ribose 5-phosphate isomerase B: RM788_34250.

Serine biosynthesis, glycerate-3P => serine (module M00020, complete in this genome):
1) 3-Phospho-D-glycerate <=> 3-Phosphonooxypyruvate. 3-Phospho-D-glycerate + NAD+ <=> 3-Phosphonooxypyruvate + NADH + H+ (R01513, EC 1.1.1.95). Catalysed by D-3-phosphoglycerate dehydrogenase / 2-oxoglutarate reductase: serA (RM788_17340).
2) 3-Phosphonooxypyruvate <=> O-Phospho-L-serine. O-Phospho-L-serine + 2-Oxoglutarate <=> 3-Phosphonooxypyruvate + L-Glutamate (R04173, EC 2.6.1.52). Catalysed by phosphoserine aminotransferase: serC (RM788_28025).
3) O-Phospho-L-serine => L-Serine. O-Phospho-L-serine + H2O <=> L-Serine + Orthophosphate (R00582, EC 3.1.3.3). Catalysed by phosphoserine phosphatase: serB (RM788_31565).

Citrate cycle, first carbon oxidation, oxaloacetate => 2-oxoglutarate (module M00010, complete in this genome):
1) Oxaloacetate + Acetyl-CoA => Citrate. Citrate + CoA <=> Acetyl-CoA + H2O + Oxaloacetate (R00351, EC 2.3.3.1). Catalysed by citrate synthase: RM788_28055, RM788_28175, RM788_48945.
2) Citrate => Isocitrate. Citrate <=> cis-Aconitate + H2O (R01325, EC 4.2.1.3). Catalysed by aconitate hydratase: RM788_10760. Then: Isocitrate <=> cis-Aconitate + H2O (R01900, EC 4.2.1.3). Catalysed by aconitate hydratase: RM788_10760. Alternatively: Citrate <=> Isocitrate (R01324, EC 4.2.1.3). Catalysed by aconitate hydratase: RM788_10760.
3) Isocitrate => 2-Oxoglutarate. Isocitrate + NADP+ <=> Oxalosuccinate + NADPH + H+ (R01899, EC 1.1.1.42). Catalysed by isocitrate dehydrogenase: RM788_21375. Then: Oxalosuccinate <=> 2-Oxoglutarate + CO2 (R00268, EC 1.1.1.42). Catalysed by isocitrate dehydrogenase: RM788_21375. Alternatively: Isocitrate + NADP+ <=> 2-Oxoglutarate + CO2 + NADPH + H+ (R00267, EC 1.1.1.42). Catalysed by isocitrate dehydrogenase: RM788_21375.

Proline biosynthesis, glutamate => proline (module M00015, complete in this genome):
1) L-Glutamate => L-Glutamyl 5-phosphate. ATP + L-Glutamate <=> ADP + L-Glutamyl 5-phosphate (R00239, EC 2.7.2.11). Catalysed by glutamate 5-kinase: proB (RM788_34680).
2) L-Glutamyl 5-phosphate => L-Glutamate 5-semialdehyde. L-Glutamate 5-semialdehyde + Orthophosphate + NADP+ <=> L-Glutamyl 5-phosphate + NADPH + H+ (R03313, EC 1.2.1.41). Catalysed by glutamate-5-semialdehyde dehydrogenase: RM788_34710, RM788_44455.
3) L-Glutamate 5-semialdehyde => (S)-1-Pyrroline-5-carboxylate. L-Glutamate 5-semialdehyde <=> (S)-1-Pyrroline-5-carboxylate + H2O (R03314). Non-enzymatic.
4) (S)-1-Pyrroline-5-carboxylate => L-Proline. L-Proline + NADP+ <=> (S)-1-Pyrroline-5-carboxylate + NADPH + H+ (R01251, EC 1.5.1.2). Catalysed by pyrroline-5-carboxylate reductase: proC (RM788_23085).

Arginine biosynthesis, ornithine => arginine (module M00844, complete in this genome):
1) Carbamoyl phosphate + L-Ornithine => L-Citrulline. Carbamoyl phosphate + L-Ornithine <=> Orthophosphate + L-Citrulline (R01398, EC 2.1.3.3). Catalysed by ornithine carbamoyltransferase: argF (RM788_03900), argF (RM788_14345), argF (RM788_42615).
2) L-Citrulline + L-Aspartate => N-(L-Arginino)succinate. ATP + L-Citrulline + L-Aspartate <=> AMP + Diphosphate + N-(L-Arginino)succinate (R01954, EC 6.3.4.5). Catalysed by argininosuccinate synthase: argG (RM788_50715).
3) N-(L-Arginino)succinate => L-Arginine + Fumarate. N-(L-Arginino)succinate <=> Fumarate + L-Arginine (R01086, EC 4.3.2.1). Catalysed by argininosuccinate lyase: argH (RM788_14335).

Cysteine biosynthesis, homocysteine + serine => cysteine (module M00338, complete in this genome):
1) L-Serine + L-Homocysteine => L-Cystathionine. L-Serine + L-Homocysteine <=> L-Cystathionine + H2O (R01290, EC 4.2.1.22). Catalysed by cystathionine beta-synthase: RM788_29450.
2) L-Cystathionine => L-Cysteine. L-Cystathionine + H2O <=> L-Cysteine + Ammonia + 2-Oxobutanoate (R01001, EC 4.4.1.1). Catalysed by cystathionine gamma-lyase: RM788_17215.

Methionine biosynthesis, aspartate => homoserine => methionine (module M00017, partly present):
1) L-Aspartate => 4-Phospho-L-aspartate. Reaction R00480 (RM788_26450), as in step 1 of module M00016.
2) 4-Phospho-L-aspartate => L-Aspartate 4-semialdehyde. Reaction R02291 (RM788_26455), as in step 2 of module M00016.
3) L-Aspartate 4-semialdehyde => L-Homoserine. Reaction R01773 (RM788_18300), as in step 3 of module M00018. Alternatively: Reaction R01775 (RM788_18300), as in step 3 of module M00018.
4) L-Homoserine => O-Succinyl-L-homoserine. Succinyl-CoA + L-Homoserine <=> CoA + O-Succinyl-L-homoserine (R01777, EC 2.3.1.46). Catalysed by homoserine O-acetyltransferase/O-succinyltransferase: RM788_20120.
5) O-Succinyl-L-homoserine => L-Cystathionine. O-Succinyl-L-homoserine + L-Cysteine <=> L-Cystathionine + Succinate (R03260, EC 2.5.1.48). Catalysed by cystathionine gamma-synthase: RM788_01900, RM788_29460.
6) From the product of step 3: L-Homoserine => O-Phospho-L-homoserine. Reaction R01771 (thrB), as in step 4 of module M00018.
7) O-Phospho-L-homoserine => L-Cystathionine. Reaction R13363. No gene is listed for this step.
8) L-Cystathionine => L-Homocysteine. Reaction R01286. No gene is listed for this step.
9) L-Homocysteine => L-Methionine. 5-Methyltetrahydrofolate + L-Homocysteine <=> Tetrahydrofolate + L-Methionine (R00946, EC 2.1.1.13). Catalysed by 5-methyltetrahydrofolate--homocysteine methyltransferase: metH (RM788_38365).

Shikimate pathway, phosphoenolpyruvate + erythrose-4P => chorismate (module M00022, partly present):
1) Phosphoenolpyruvate + D-Erythrose 4-phosphate => 2-Dehydro-3-deoxy-D-arabino-heptonate 7-phosphate. Phosphoenolpyruvate + D-Erythrose 4-phosphate + H2O <=> 2-Dehydro-3-deoxy-D-arabino-heptonate 7-phosphate + Orthophosphate (R01826, EC 2.5.1.54). Catalysed by 3-deoxy-7-phosphoheptulonate synthase: RM788_05895, RM788_36075, RM788_46200.
2) 2-Dehydro-3-deoxy-D-arabino-heptonate 7-phosphate => 3-Dehydroquinate. 2-Dehydro-3-deoxy-D-arabino-heptonate 7-phosphate <=> 3-Dehydroquinate + Orthophosphate (R03083, EC 4.2.3.4). Catalysed by 3-dehydroquinate synthase: aroB (RM788_17720), aroB (RM788_39400).
3) 3-Dehydroquinate => 3-Dehydroshikimate. 3-Dehydroquinate <=> 3-Dehydroshikimate + H2O (R03084, EC 4.2.1.10). Catalysed by 3-dehydroquinate dehydratase II: aroQ (RM788_39405).
4) 3-Dehydroshikimate => Shikimate. Reaction R02413. No gene is listed for this step.
5) Shikimate => Shikimate 3-phosphate. ATP + Shikimate <=> ADP + Shikimate 3-phosphate (R02412, EC 2.7.1.71). Catalysed by shikimate kinase: RM788_39390.
6) Shikimate 3-phosphate => 5-O-(1-Carboxyvinyl)-3-phosphoshikimate. Phosphoenolpyruvate + Shikimate 3-phosphate <=> Orthophosphate + 5-O-(1-Carboxyvinyl)-3-phosphoshikimate (R03460, EC 2.5.1.19). Catalysed by 3-phosphoshikimate 1-carboxyvinyltransferase: aroA (RM788_20490).
7) 5-O-(1-Carboxyvinyl)-3-phosphoshikimate => Chorismate. 5-O-(1-Carboxyvinyl)-3-phosphoshikimate <=> Chorismate + Orthophosphate (R01714, EC 4.2.3.5). Catalysed by chorismate synthase: aroC (RM788_39385).

Phenylalanine biosynthesis, chorismate => phenylpyruvate => phenylalanine (module M00024, partly present):
1) Chorismate <=> Prephenate (R01715, EC 5.4.99.5). Catalysed by chorismate mutase: aroH (RM788_37705).
2) Prephenate => Phenylpyruvate. Prephenate <=> Phenylpyruvate + H2O + CO2 (R01373, EC 4.2.1.51). Catalysed by prephenate dehydratase: pheA (RM788_25825).
3) Phenylpyruvate => L-Phenylalanine. L-Phenylalanine + 2-Oxoglutarate <=> Phenylpyruvate + L-Glutamate (R00694, EC 2.6.1.1, 2.6.1.9). Catalysed by aspartate aminotransferase: RM788_22400; histidinol-phosphate aminotransferase: RM788_02100, RM788_02135, RM788_15645, hisC, cobC.

Tyrosine biosynthesis, chorismate => HPP => tyrosine (module M00025, partly present):
1) Chorismate => Prephenate. Reaction R01715 (aroH), as in step 1 of module M00024.
2) Prephenate => 3-(4-Hydroxyphenyl)pyruvate. Prephenate + NAD+ <=> 3-(4-Hydroxyphenyl)pyruvate + CO2 + NADH + H+ (R01728, EC 1.3.1.12). Catalysed by prephenate dehydrogenase: RM788_26260.
3) 3-(4-Hydroxyphenyl)pyruvate => L-Tyrosine. L-Tyrosine + 2-Oxoglutarate <=> 3-(4-Hydroxyphenyl)pyruvate + L-Glutamate (R00734, EC 2.6.1.1, 2.6.1.9). Catalysed by aspartate aminotransferase: RM788_22400; histidinol-phosphate aminotransferase: RM788_02100, RM788_02135, RM788_15645, hisC, cobC.

Isoleucine biosynthesis, pyruvate => 2-oxobutanoate (module M00535, partly present):
1) Pyruvate => (R)-2-Methylmalate. Reaction R07399. No gene is listed for this step.
2) (R)-2-Methylmalate => 2-Methylmaleate. (R)-2-Methylmalate <=> 2-Methylmaleate + H2O (R03896, EC 4.2.1.35). Catalysed by 3-isopropylmalate/(R)-2-methylmalate dehydratase large subunit: leuC (RM788_17260); 3-isopropylmalate/(R)-2-methylmalate dehydratase small subunit: leuD (RM788_17255).
3) 2-Methylmaleate => D-erythro-3-Methylmalate. 2-Methylmaleate + H2O <=> D-erythro-3-Methylmalate (R03898, EC 4.2.1.35). Catalysed by 3-isopropylmalate/(R)-2-methylmalate dehydratase large subunit: leuC; 3-isopropylmalate/(R)-2-methylmalate dehydratase small subunit: leuD.
4) D-erythro-3-Methylmalate => 2-Oxobutanoate. 2-Oxobutanoate + CO2 + NADH + H+ <=> D-erythro-3-Methylmalate + NAD+ (R00994, EC 1.1.1.85). Catalysed by 3-isopropylmalate dehydrogenase: RM788_17330.

Formaldehyde assimilation, ribulose monophosphate pathway (module M00345, partly present):
1) D-Ribulose 5-phosphate + Formaldehyde <=> D-arabino-Hex-3-ulose 6-phosphate. Reaction R05338. No gene is listed for this step.
2) D-arabino-Hex-3-ulose 6-phosphate <=> D-Fructose 6-phosphate. Reaction R05339. No gene is listed for this step.
3) D-Fructose 6-phosphate <=> D-Fructose 1,6-bisphosphate. ATP + D-Fructose 6-phosphate <=> ADP + D-Fructose 1,6-bisphosphate (R00756, EC 2.7.1.11). Catalysed by ATP-dependent phosphofructokinase / diphosphate-dependent phosphofructokinase: RM788_36065.
4) D-Fructose 1,6-bisphosphate <=> D-Glyceraldehyde 3-phosphate. D-Fructose 1,6-bisphosphate <=> Glycerone phosphate + D-Glyceraldehyde 3-phosphate (R01068, EC 4.1.2.13). Catalysed by fructose-bisphosphate aldolase, class II: RM788_08360, fbaA (RM788_24120).

Further reactions:
L-Threonine => 2-Oxobutanoate. L-Threonine <=> 2-Oxobutanoate + Ammonia (R00996, EC 4.3.1.19). Catalysed by threonine dehydratase: RM788_13545, RM788_17535, RM788_27460, ilvA (RM788_40925), RM788_46285, RM788_47635.
L-Methionine => S-Adenosyl-L-methionine. Orthophosphate + Diphosphate + S-Adenosyl-L-methionine <=> ATP + L-Methionine + H2O (R00177, EC 2.5.1.6). Catalysed by S-adenosylmethionine synthetase: metK (RM788_39500).
L-Arginine => L-Ornithine + Urea. L-Arginine + H2O <=> L-Ornithine + Urea (R00551, EC 3.5.3.1). Catalysed by arginase: RM788_17095.
L-Arogenate => L-Phenylalanine. L-Arogenate <=> L-Phenylalanine + H2O + CO2 (R00691, EC 4.2.1.51). Catalysed by prephenate dehydratase: pheA.
O-Acetyl-L-serine + Hydrogen sulfide => L-Cysteine. O-Acetyl-L-serine + Hydrogen sulfide <=> L-Cysteine + Acetate (R00897, EC 2.5.1.47). Catalysed by cysteine synthase: RM788_11570, RM788_22880.
D-Ribose 5-phosphate => 5-Phospho-alpha-D-ribose 1-diphosphate. ATP + D-Ribose 5-phosphate <=> AMP + 5-Phospho-alpha-D-ribose 1-diphosphate (R01049, EC 2.7.6.1). Catalysed by ribose-phosphate pyrophosphokinase: RM788_12565, RM788_29150.
N6-(L-1,3-Dicarboxypropyl)-L-lysine => L-Lysine. N6-(L-1,3-Dicarboxypropyl)-L-lysine + NAD+ + H2O <=> L-Lysine + 2-Oxoglutarate + NADH + H+ (R00715, EC 1.5.1.7). Catalysed by saccharopine dehydrogenase (NAD+, L-lysine forming): RM788_44440.
Pyruvate => Oxaloacetate. ATP + Pyruvate + HCO3- <=> ADP + Orthophosphate + Oxaloacetate (R00344, EC 6.4.1.1). Catalysed by pyruvate carboxylase: RM788_17115.
3-Methyl-2-oxobutanoic acid => alpha-Isopropylmalate. alpha-Isopropylmalate + CoA <=> Acetyl-CoA + 3-Methyl-2-oxobutanoic acid + H2O (R01213, EC 2.3.3.13). Catalysed by 2-isopropylmalate synthase: cimA (RM788_17305), leuA (RM788_26425), RM788_49550.
alpha-Isopropylmalate => (2R,3S)-3-Isopropylmalate. (2R,3S)-3-Isopropylmalate <=> alpha-Isopropylmalate (R10170, EC 4.2.1.33). Catalysed by 3-isopropylmalate/(R)-2-methylmalate dehydratase large subunit: leuC; 3-isopropylmalate/(R)-2-methylmalate dehydratase small subunit: leuD.
(2R,3S)-3-Isopropylmalate => 4-Methyl-2-oxopentanoate. (2R,3S)-3-Isopropylmalate + NAD+ <=> 4-Methyl-2-oxopentanoate + CO2 + NADH + H+ (R10052, EC 1.1.1.85). Catalysed by 3-isopropylmalate dehydrogenase: RM788_17330.
L-Aspartate <=> Oxaloacetate. L-Aspartate + 2-Oxoglutarate <=> Oxaloacetate + L-Glutamate (R00355, EC 2.6.1.1). Catalysed by aspartate aminotransferase: RM788_22400.
L-Aspartate => L-Asparagine. ATP + L-Aspartate + L-Glutamine + H2O <=> AMP + Diphosphate + L-Asparagine + L-Glutamate (R00578, EC 6.3.5.4). Catalysed by asparagine synthase (glutamine-hydrolysing): asnB (RM788_04340), asnB (RM788_13050), asnB (RM788_35905), asnB (RM788_38320), asnB (RM788_46600), asnB (RM788_49740).
L-Glutamate => L-Glutamine. ATP + L-Glutamate + Ammonia <=> ADP + Orthophosphate + L-Glutamine (R00253, EC 6.3.1.2). Catalysed by glutamine synthetase: RM788_01875, RM788_07205, RM788_11160, RM788_30650, glnA (RM788_30730).
L-Glutamine => L-Glutamate. 2 L-Glutamate + NADP+ <=> L-Glutamine + 2-Oxoglutarate + NADPH + H+ (R00114, EC 1.4.1.13). Catalysed by glutamate synthase (NADPH) large chain: gltB (RM788_10095), gltB (RM788_15475); glutamate synthase (NADPH) small chain: RM788_10100, RM788_15470.
L-Threonine <=> Glycine. L-Threonine <=> Glycine + Acetaldehyde (R00751, EC 4.1.2.48). Catalysed by threonine aldolase: RM788_23980.
Glycine <=> L-Serine. 5,10-Methylenetetrahydrofolate + Glycine + H2O <=> Tetrahydrofolate + L-Serine (R00945, EC 2.1.2.1). Catalysed by glycine hydroxymethyltransferase: glyA (RM788_15255), glyA (RM788_42140).
L-Serine => Pyruvate. L-Serine <=> Pyruvate + Ammonia (R00220, EC 4.3.1.17, 4.3.1.19). Catalysed by L-serine dehydratase: RM788_20180; threonine dehydratase: RM788_13545, RM788_17535, RM788_27460, ilvA, RM788_46285, RM788_47635.
(S)-1-Pyrroline-5-carboxylate => L-Proline. L-Proline + NAD+ <=> (S)-1-Pyrroline-5-carboxylate + NADH + H+ (R01248, EC 1.5.1.2). Catalysed by pyrroline-5-carboxylate reductase: proC.
O-Phospho-L-serine => L-Cysteine. O-Phospho-L-serine + Hydrogen sulfide <=> L-Cysteine + Orthophosphate (R07274, EC 2.5.1.47). Catalysed by cysteine synthase: RM788_11570, RM788_22880.
L-Histidinol => L-Histidine. L-Histidinol + 2 NAD+ + H2O <=> L-Histidine + 2 NADH + 2 H+ (R01158, EC 1.1.1.23). Catalysed by histidinol dehydrogenase: hisD.
L-Leucine <=> 4-Methyl-2-oxopentanoate. L-Leucine + 2-Oxoglutarate <=> 4-Methyl-2-oxopentanoate + L-Glutamate (R01090, EC 2.6.1.42). Catalysed by branched-chain amino acid aminotransferase: RM788_35845, RM788_43450.

Modules complete in this genome:
Valine/isoleucine biosynthesis, pyruvate => valine / 2-oxobutanoate => isoleucine (M00019)
Serine biosynthesis, glycerate-3P => serine (M00020)
Tryptophan biosynthesis, chorismate => tryptophan (M00023)
Histidine biosynthesis, PRPP => histidine (M00026)
Ornithine biosynthesis, glutamate => ornithine (M00028)
Cysteine biosynthesis, homocysteine + serine => cysteine (M00338)
Citrate cycle, first carbon oxidation, oxaloacetate => 2-oxoglutarate (M00010)
Glycolysis, core module involving three-carbon compounds (M00002)
PRPP biosynthesis, ribose-5P => PRPP (M00005)
Pentose phosphate pathway, non-oxidative phase, fructose-6P => ribose-5P (M00007)
Proline biosynthesis, glutamate => proline (M00015)
Lysine biosynthesis, succinyl-DAP pathway, aspartate => lysine (M00016)
Threonine biosynthesis, aspartate => homoserine => threonine (M00018)
Isoleucine biosynthesis, threonine => 2-oxobutanoate => isoleucine (M00570)
Leucine biosynthesis, 2-oxoisovalerate => 2-oxoisocaproate (M00432)
Arginine biosynthesis, ornithine => arginine (M00844)
